One subsystem of 1496.5909.PATRIC.KEGGprot.bhi (csbl/cdifficile_diet_interactions), a genome-scale metabolic model of an organism or community that the file does not name: 3 reactions and 3 genes.
The model file names no subsystems; reactions are grouped by the subsystem or pathway that their identifiers have in BiGG, VMH, KEGG or MetaCyc, so a group may be only a fragment of its pathway.
The model names genes by KEGG entries, such as pla:Plav_2252. These are probably homologs, not this organism's own genes.

1. 5-fluoromuconolactone lactonohydrolase, EC 3.1.1.45
   5-Fluoromuconolactone + H2O <=> F- + 2 H+ + Maleylacetate  (cytosol)
   Genes: pla:Plav_2252 or mgy:MGMSRv2__3679

2. 4-fluoromuconolactone lactonohydrolase, EC 3.1.1.45
   4-Fluoromuconolactone + H2O <=> 2 H+ + F- + Maleylacetate  (cytosol)
   Genes: pla:Plav_2252 or mgy:MGMSRv2__3679

3. 4-fluoromuconolactone lyase (decyclizing), EC 5.5.1.1
   4-Fluoromuconolactone => 3-Fluoro-cis,cis-muconate + H+  (cytosol)
   Genes: pdx:Psed_0821

Genes: pla:Plav_2252, mgy:MGMSRv2__3679, pdx:Psed_0821

Subsystem: Fluorobenzoate degradation